Vitamin B6 metabolism in Lactobacillus paracasei Zhang
Subsystem of AGORA2 Lactobacillus paracasei Zhang, a genome-scale metabolic model of Lactobacillus paracasei Zhang, version 2.01. It holds 10 reactions and 12 genes.
Reactions are grouped by the subsystem they have in other AGORA2 strains.

- H2O + O-Phospho-4-hydroxy-L-threonine → 4-Hydroxy-L-threonine + phosphate in the cytoplasm. 4-Hydroxy-L-threonine synthase (EC 4.2.3.1), encoded by WP_003605738.1 or LCAZH_RS10045. MetaNetX MNXR239.
- 4-Hydroxy-L-threonine + H+ ⇌ 3-Aminopropane-1,2-diol + CO2 in the cytoplasm. 4-Hydroxy-L-threonine decarboxylase, encoded by WP_003568058.1.
- 4-Phospho-D-erythronate + NAD+ ⇌ H+ + NADH + 2-Oxo-3-hydroxy-4-phosphobutanoate in the cytoplasm. Erythronate 4-phosphate (4per) dehydrogenase (EC 1.1.1.290), encoded by 498216.5.1376_4.peg. MetaNetX MNXR4160.
- NAD+ + O-Phospho-4-hydroxy-L-threonine ⇌ 2-Amino-3-oxo-4-phosphonooxybutyrate + H+ + NADH in the cytoplasm. NAD-dependent threonine 4-phosphate dehydrogenase (EC 1.1.1.262), encoded by 498216.5.2542_7.peg. MetaNetX MNXR85368.
- 2-Amino-3-oxo-4-phosphonooxybutyrate + H+ → 3-Amino-2-oxopropyl phosphate + CO2 in the cytoplasm. 4-hydroxythreonine-4-phosphate dehydrogenase (EC 1.1.1.262), encoded by LCAZH_RS12775 or WP_003568001.1. MetaNetX MNXR85587.
- NAD+ + O-Phospho-4-hydroxy-L-threonine ⇌ 3-Amino-2-oxopropyl phosphate + CO2 + NADH in the cytoplasm. 4-(phosphonooxy)threonine:NAD oxidoreductase, encoded by WP_003568001.1 or LCAZH_RS12775.
- ATP + Pyridoxamine → ADP + H+ + Pyridoxamine 5-phosphate in the cytoplasm. Pyridoxamine Kinase (EC 2.7.1.35), encoded by WP_003563577.1 or LCAZH_RS02770 or WP_003595676.1 or LCAZH_RS10040. Rhea 25107; KEGG R02493; MetaNetX MNXR103357.
- ATP + Pyridoxal → ADP + H+ + Pyridoxal 5-phosphate in the cytoplasm. Pyridoxal Kinase (EC 2.7.1.35), encoded by 498216.5.513_11.peg. Rhea 10227; KEGG R00174; MetaNetX MNXR103361.
- ATP + Pyridoxine → ADP + H+ + Pyridoxine 5-phosphate in the cytoplasm. Pyridoxine Kinase (EC 2.7.1.35), encoded by LCAZH_RS02770 or WP_003563577.1 or LCAZH_RS10040 or WP_003595676.1. Rhea 25111; KEGG R01909; MetaNetX MNXR103362.
- O2 + Pyridoxine 5-phosphate → Hydrogen peroxide + Pyridoxal 5-phosphate in the cytoplasm. Pyridoxine 5-Phosphate Oxidase (EC 1.4.3.5), no gene assigned. MetaNetX MNXR4138.